# Cardiolipin Biosynthesis CL(14:0/18:2(9Z,12Z)/18:1(9Z)/18:4(6Z,9Z,12Z,15Z)) (SMP0201152, PW202845)

Organism: Homo sapiens
Category: Metabolite Pathway / Metabolic

## Description
Cardiolipin (CL) is an important component of the inner mitochondrial membrane where it constitutes about 20% of the total lipid composition. It is essential for the optimal function of numerous enzymes that are involved in mitochondrial energy metabolism (Wikipedia). Cardiolipin biosynthesis occurs mainly in the mitochondria, but there also exists an alternative synthesis route for CDP-diacylglycerol that takes place in the endoplasmic reticulum. This second route may supplement this pathway. All membrane-localized enzymes are coloured dark green in the image. First, dihydroxyacetone phosphate (or glycerone phosphate) from glycolysis is used by the cytosolic enzyme glycerol-3-phosphate dehydrogenase [NAD(+)] to synthesize sn-glycerol 3-phosphate. Second, the mitochondrial outer membrane enzyme glycerol-3-phosphate acyltransferase esterifies an acyl-group to the sn-1 position of sn-glycerol 3-phosphate to form 1-acyl-sn-glycerol 3-phosphate (lysophosphatidic acid or LPA). Third, the enzyme 1-acyl-sn-glycerol-3-phosphate acyltransferase converts LPA into phosphatidic acid (PA or 1,2-diacyl-sn-glycerol 3-phosphate) by esterifying an acyl-group to the sn-2 position of the glycerol backbone. PA is then transferred to the inner mitochondrial membrane to continue cardiolipin synthesis. Fourth, magnesium-dependent phosphatidate cytidylyltransferase catalyzes the conversion of PA into CDP-diacylglycerol. Fifth, CDP-diacylglycerol--glycerol-3-phosphate 3-phosphatidyltransferase synthesizes phosphatidylglycerophosphate (PGP). Sixth, phosphatidylglycerophosphatase and protein-tyrosine phosphatase dephosphorylates PGP to form phosphatidylglycerol (PG). Last, cardiolipin synthase catalyzes the synthesis of cardiolipin by transferring a phosphatidyl group from a second CDP-diacylglycerol to PG. It requires a divalent metal cation cofactor.

## Reactions among these elements
1. Dihydroxyacetone phosphate + NADH => Glycerol 3-phosphate + NAD; catalyst: Glycerol-3-phosphate dehydrogenase [NAD(+)], cytoplasmic (GPD1)
2. CDP-DG(14:0/18:2(9Z,12Z)) + Glycerol 3-phosphate => PGP(14:0/18:2(9Z,12Z)) + Cytidine monophosphate; catalyst: CDP-diacylglycerol--glycerol-3-phosphate 3-phosphatidyltransferase, mitochondrial
3. Tetradecanoyl-CoA  + Glycerol 3-phosphate => Coenzyme A + LysoPA(14:0/0:0); catalyst: Glycerol-3-phosphate acyltransferase (GPAM), glycerol-3-phosphate acyltransferase
4. LysoPA(14:0/0:0) + Linoleoyl-CoA => Coenzyme A + PA(14:0/18:2(9Z,12Z)); catalyst: 1-Acyl-sn-glycerol-3-phosphate acyltransferase epsilon

## Proteins
Glycerol-3-phosphate dehydrogenase [NAD(+)], cytoplasmic (GPD1, P21695); 1-Acyl-sn-glycerol-3-phosphate acyltransferase epsilon (AGPAT5, Q9NUQ2); Phosphatidate cytidylyltransferase 2 (CDS2, O95674); CDP-diacylglycerol--glycerol-3-phosphate 3-phosphatidyltransferase, mitochondrial (PGS1, Q32NB8); Phosphatidylglycerophosphatase and protein-tyrosine phosphatase 1 (PTPMT1, Q8WUK0); Cardiolipin synthase (CRLS1, Q9UJA2); Glycerol-3-phosphate acyltransferase

## Genes in the diagram
GPAM

## Metabolites
CDP-DG(14:0/18:2(9Z,12Z)); Coenzyme A; Cytidine monophosphate; Cytidine triphosphate; Dihydroxyacetone phosphate; Glycerol 3-phosphate; Hydrogen Ion; Linoleoyl-CoA; LysoPA(14:0/0:0); NAD; NADH; PA(14:0/18:2(9Z,12Z)); PG(16:0/16:0); PGP(14:0/18:2(9Z,12Z)); Phosphate; Pyrophosphate; Tetradecanoyl-CoA ; Water

## References
PMID 16678169, PMID 21173190, PMID 22409430, PMID 16460752, PMID 24549054, PMID 7772607, PMID 14702039, PMID 17974005